Amino sugar and nucleotide sugar metabolism in an organism or community that the file does not name
Subsystem of 699034.5.definedminimal (emmamglass/reconstructor), a genome-scale metabolic model of an organism or community that the file does not name. It holds 17 reactions and 26 genes.
The model file names no subsystems; reactions are grouped by the subsystem or pathway that their identifiers have in BiGG, VMH, KEGG or MetaCyc, so a group may be only a fragment of its pathway.
Identifiers like cdc:CD196_2845 are KEGG genes, often of other species, which seem to stand in for this genome's matching genes.

reaction | equation | compartment | EC | gene rule | PMID
rxn15746_c: Protein-N(pai)-phosphohistidine:sugar N(pai)-phosphotransferase | N-Acetylmuramate + Protein N-pros-phosphohistidine <=> 2-acetamido-3-O-[(1R)-1-carboxylatoethyl]-2-deoxy-6-O-phosphonato-beta-D-glucopyranose + Protein histidine | cytosol | 2.7.1.69 | cdc:CD196_2845 or cdc:CD196_2894 or cdc:CD196_2357 or cdc:CD196_2815 | -
rxn15535_c: Protein-N(pai)-phosphohistidine:sugar N(pai)-phosphotransferase | N-Acetyl-beta-D-glucosamine + Protein N-pros-phosphohistidine <=> N-Acetyl-D-glucosamine 6-phosphate + Protein histidine | cytosol | 2.7.1.69 | cdc:CD196_2881 | -
rxn01506_c: N-Acetyl-D-glucosamine 6-phosphate 2-epimerase | N-Acetyl-D-glucosamine 6-phosphate <=> N-Acetylmannosamine 6-phosphate | cytosol | 5.1.3.9 | noe:CLI64_15455 or cdf:CD630_22410 or len:LEP3755_23670 | -
rxn01484_c: N-Acetyl-D-glucosamine-6-phosphate amidohydrolase | H2O + N-Acetyl-D-glucosamine 6-phosphate <=> Acetate + D-Glucosamine phosphate | cytosol | 3.5.1.25 | cdf:CD630_34530 or cdc:CD196_0886 or ocn:CUC15_17055 or tto:Thethe_02000 | -
rxn15061_c: D-Glucosamine-6-Phosphate Aminohydrolase (Ketol Isomerizing) | D-Glucosamine phosphate + H2O <=> NH3 + 6-O-phosphonato-beta-D-fructofuranose | cytosol | 3.5.99.6 | cdc:CD196_0887 | -
rxn32450_c: Phosphoglucosamine Mutase | D-Glucosamine phosphate <=> D-Glucosamine1-phosphate | cytosol | 5.4.2.10 | cdc:CD196_0131 | -
rxn30020_c: Glucosamine-1-Phosphate N-Acetyltransferase | Acetyl-CoA + D-Glucosamine1-phosphate => CoA + H+ + N-Acetyl-D-glucosamine1-phosphate | cytosol | 2.3.1.157 | cdc:CD196_3306 | -
rxn30068_c: Udp-N-Acetylglucosamine Diphosphorylase | N-Acetyl-D-glucosamine1-phosphate + UTP <=> UDP-N-acetylglucosamine + PPi | cytosol | 2.7.7.23 | cdc:CD196_3306 | -
rxn00461_c: Phosphoenolpyruvate:Udp-N-Acetyl-D-Glucosamine 1-Carboxyvinyl-Transferase | UDP-N-acetylglucosamine + Phosphoenolpyruvate => UDP-N-acetylglucosamine enolpyruvate + Phosphate | cytosol | 2.5.1.7 | pdc:CDIF630_00239 or tfa:BW733_16940 or sox:TM7x_02965 | -
rxn02285_c: UDP-N-acetylmuramate:NADP+ oxidoreductase | NADP + UDP-MurNAc <=> NADPH + H+ + UDP-N-acetylglucosamine enolpyruvate | cytosol | 1.1.1.158, 1.3.1.98 | cdf:CD630_34020 | -
rxn02284_c: UDP-N-acetylmuramate:NADP+ oxidoreductase | UDP-MurNAc + NAD <=> NADH + H+ + UDP-N-acetylglucosamine enolpyruvate | cytosol | 1.1.1.158, 1.3.1.98 | cdf:CD630_34020 | -
rxn16543_c: Udp-N-Acetylglucosamine Hydro-Lyase (Inverting; Udp-2-Acetamido-2,6-Dideoxy-Beta-L-Arabino-Hexos-4-Ulose-Forming) | UDP-N-acetylglucosamine => UDP-2-acetamido-2,6-dideoxy-beta-L-arabino-4-hexulose + H2O | cytosol | 4.2.1.115 | gah:GAH_01467 | -
rxn00297_c: UDP-N-acetyl-D-glucosamine 2-epimerase | UDP-N-acetylglucosamine <=> UDP-N-acetyl-D-mannosamine | cytosol | 5.1.3.14 | cdc:CD196_0909 | -
rxn31936_c: Atp:D-Glucosamine 6-Phosphotransferase | GLUM + ATP <=> ADP + H+ + D-Glucosamine phosphate | cytosol | 2.7.1.1, 2.7.1.8 | soh:D1869_12900 or palb:EJC50_28960 | -
rxn15745_c: N-Acetylmuramate 6-Phosphate Hydro-Lyase (N-Acetyl-D-Glucosamine 6-Phosphate Forming) | 2-acetamido-3-O-[(1R)-1-carboxylatoethyl]-2-deoxy-6-O-phosphonato-beta-D-glucopyranose + H2O <=> D-Lactate + N-Acetyl-D-glucosamine 6-phosphate | cytosol | 4.2.1.126 | cdc:CD196_2834 | -
rxn15005_c: chitobiose N-acetylglucosaminohydrolase | Chitobiose + H2O <=> 2 N-Acetyl-beta-D-glucosamine | cytosol | 3.2.1.52 | abra:BN85314460 | -
rxn15267_c: N-Acetylneuraminate pyruvate-lyase (N-acetyl-D-mannosamine-forming) | 5-acetamido-3,5-dideoxy-D-glycero-beta-D-galacto-non-2-ulopyranosonate <=> N-Acetyl-D-mannosamine + Pyruvate | cytosol | 4.1.3.3 | cdf:CD630_22400 | -

Genes: cdc:CD196_2845, cdc:CD196_2894, cdc:CD196_2357, cdc:CD196_2815, cdc:CD196_0887, cdc:CD196_0131, abra:BN85314460, cdc:CD196_3306, pdc:CDIF630_00239, tfa:BW733_16940, sox:TM7x_02965, soh:D1869_12900, palb:EJC50_28960, noe:CLI64_15455, cdf:CD630_22410, len:LEP3755_23670, cdf:CD630_34530, cdc:CD196_0886, ocn:CUC15_17055, tto:Thethe_02000, gah:GAH_01467, cdf:CD630_34020, cdc:CD196_0909, cdc:CD196_2834, cdc:CD196_2881, cdf:CD630_22400